Pathway: RNA polymerase - Campylobacter jejuni subsp. jejuni PT14
KEGG pathway cjp03020
Organism: Campylobacter jejuni subsp. jejuni PT14 (Prokaryotes > Bacteria > Campylobacterota > Campylobacter)
Projected from a reference pathway through KEGG orthologs, so not all of it need apply to this organism.
Class: Genetic Information Processing > Transcription

[Genes]
rpoB (A911_02335): DNA-directed RNA polymerase subunit beta [K03043; EC 2.7.7.6]
A911_02340: DNA-directed RNA polymerase subunit beta' [K03046; EC 2.7.7.6]
A911_07675: DNA-directed RNA polymerase subunit alpha [K03040; EC 2.7.7.6]
rpoZ (A911_06185): DNA-directed RNA polymerase subunit omega [K03060; EC 2.7.7.6]
